Lysine degradation in Brucella abortus (strain S19)
Subsystem of Path2Models BMID000000140837, a genome-scale metabolic model of Brucella abortus (strain S19). It holds 8 reactions and 21 genes.
The model assigns no subsystems; reactions are grouped by the KEGG pathway of their KEGG reaction, so a group may be only a fragment of its pathway. Arrows are two-way because the pipeline did not curate directions.

1. (S)-3-Hydroxybutanoyl-CoA hydro-lyase (MNXR1863_i), EC 4.2.1.-, 4.2.1.116, 4.2.1.17, 4.2.1.55
   H2O + crotonoyl-CoA(4-) <=> (S)-3-hydroxybutanoyl-CoA(4-)  (intracellular)
   Genes: BAbS19_I20460 or BAbS19_II04190 or MetaCyc_GHI6_3019_MONOMER or MetaCyc_GHI6_13_MONOMER or MetaCyc_GHI6_398_MONOMER or MetaCyc_GHI6_1926_MONOMER or MetaCyc_GHI6_2055_MONOMER

2. (S)-3-Hydroxybutanoyl-CoA:NAD+ oxidoreductase (MNXR2899_i), EC 1.1.1.157, 1.1.1.211, 1.1.1.35
   H(+) + NADH(2-) + acetoacetyl-CoA(4-) <=> (S)-3-hydroxybutanoyl-CoA(4-) + NAD(+)  (intracellular)
   Genes: BAbS19_II04190 or BAbS19_I18480 or BAbS19_II02060 or BAbS19_II09730

3. 4-Trimethylammoniobutanal:NAD+ 1-oxidoreductase (MNXR6959_i), EC 1.2.1.3, 1.2.1.47
   H2O + NAD(+) + 4-trimethylammoniobutanal <=> 2 H(+) + NADH(2-) + 4-(trimethylammonio)butanoate  (intracellular)
   Genes: BAbS19_I01980 or BAbS19_II03100 or BAbS19_II05330 or BAbS19_II09050

4. Acetyl-CoA:acetyl-CoA C-acetyltransferase (MNXR341_i), EC 2.3.1.16, 2.3.1.9
   CoA + acetoacetyl-CoA(4-) <=> 2 acetyl-CoA(4-)  (intracellular)
   Genes: BAbS19_I16650 or BAbS19_II04180 or BAbS19_II07320

5. D-Lysine:2-oxocarboxylate aminotransferase (MNXR15177_i), EC 2.6.1.21
   a 2-oxocarboxylate + D-lysinium(1+) <=> a D-amino acid + 6-amino-2-oxohexanoic acid zwitterion  (intracellular)
   Genes: BAbS19_II02850

6. 2-Oxoadipate:lipoamde 2-oxidoreductase(decarboxylating and acceptor-succinylating) (MNXR48472_i), EC 1.2.4.2
   2 H(+) + 2-oxoadipate(2-) + Enzyme N6-(lipoyl)lysine <=> CO(2) + [Dihydrolipoyllysine-residue succinyltransferase] S-glutaryldihydrolipoyllysine  (intracellular)
   Genes: BAbS19_I18040

7. Glutaryl-CoA:dihydrolipoamide S-succinyltransferase (MNXR15077_i), EC 2.3.1.61
   dihydrolipoylprotein + glutaryl-CoA(5-) <=> CoA + [Dihydrolipoyllysine-residue succinyltransferase] S-glutaryldihydrolipoyllysine  (intracellular)
   Genes: BAbS19_I18030

8. Glutaryl-CoA:(acceptor) 2,3-oxidoreductase (decarboxylating) (MNXR58248_i), EC 1.3.8.6, 1.3.99.7
   CO(2) + crotonoyl-CoA(4-) + a reduced electron-transfer flavoprotein <=> Electron-transferring flavoprotein + glutaryl-CoA(5-)  (intracellular)
   Genes: BAbS19_I10280

Genes: BAbS19_II04190, BAbS19_I18480, BAbS19_II02060, BAbS19_II09730, BAbS19_I20460, MetaCyc_GHI6_3019_MONOMER, MetaCyc_GHI6_13_MONOMER, MetaCyc_GHI6_398_MONOMER, MetaCyc_GHI6_1926_MONOMER, MetaCyc_GHI6_2055_MONOMER, BAbS19_I16650, BAbS19_II04180, BAbS19_II07320, BAbS19_II02850, BAbS19_I18040, BAbS19_I10280, BAbS19_I01980, BAbS19_II03100, BAbS19_II05330, BAbS19_II09050, BAbS19_I18030